One subsystem of model_cameo (sulheim/iKS1317), a genome-scale metabolic model of Streptomyces coelicolor A3(2): 41 reactions and 35 genes.
The model file names no subsystems; reactions are grouped by the subsystem or pathway that their identifiers have in BiGG, VMH, KEGG or MetaCyc, so a group may be only a fragment of its pathway.

- 3-Oxooctadecanoyl-CoA + CoA <-> Acetyl-CoA + Palmitoyl-CoA (n-C16:0CoA) in the cytoplasm. acetyl-CoA acyltransferase (hexadecanoyl-CoA) (r), encoded by SCO1324 or SCO6027 or SCO6701 or SCO6967.
- 2 Acetyl-CoA <-> CoA + Acetoacetyl-CoA in the cytoplasm. acetyl-CoA C-acetyltransferase (EC 2.3.1.9), encoded by SCO3079 or SCO4502 or SCO5399 or SCO6731 or SCO6788.
- NADH + H+ + Acetoacetyl-CoA <-> (S)-3-Hydroxybutanoyl-CoA + NAD+ in the cytoplasm. 3-hydroxyacyl-CoA dehydrogenase (acetoacetyl-CoA) (EC 1.1.1.35), encoded by SCO6732.
- (S)-3-Hydroxybutanoyl-CoA <-> H2O + Crotonoyl-CoA in the cytoplasm. 3-hydroxyacyl-CoA dehydratase (3-hydroxybutanoyl-CoA) (EC 4.2.1.150, 4.2.1.17, 4.2.1.55), encoded by SCO6732 or SCO4384.
- Butanoyl-CoA + FAD <-> FADH2 + Crotonoyl-CoA in the cytoplasm. acyl-CoA dehydrogenase (butanoyl-CoA) (EC 1.3.3.6, 1.3.8.1, 1.3.8.7), encoded by SCO1690 or SCO2774 or SCO6787.
- Acetyl-CoA + Butanoyl-CoA <-> CoA + 3-Oxohexanoyl-CoA in the cytoplasm. acetyl-CoA C-acyltransferase (butanoyl-CoA) (r) (EC 2.3.1.16, 2.3.1.9), encoded by SCO1324 or SCO6027 or SCO6701 or SCO6967.
- H+ + 3-Oxohexanoyl-CoA + NADH <-> (S)-3-Hydroxyhexanoyl-CoA + NAD+ in the cytoplasm. 3-hydroxyacyl-CoA dehydrogenase (3-oxohexanoyl-CoA) (EC 1.1.1.211, 1.1.1.35), encoded by SCO6732.
- (S)-3-Hydroxyhexanoyl-CoA <-> H2O + trans-Hex-2-enoyl-CoA in the cytoplasm. 3-hydroxyacyl-CoA dehydratase (3-hydroxyhexanoyl-CoA) (EC 4.2.1.17, 4.2.1.74), encoded by SCO6732 or SCO4384.
- Hexanoyl-CoA (n-C6:0CoA) + FAD <-> FADH2 + trans-Hex-2-enoyl-CoA in the cytoplasm. acyl-CoA dehydrogenase (hexanoyl-CoA) (EC 1.3.99.3), encoded by SCO1690 or SCO2774 or SCO6787.
- Acetyl-CoA + Hexanoyl-CoA (n-C6:0CoA) <-> 3-Oxooctanoyl-CoA + CoA in the cytoplasm. acetyl-CoA C-acyltransferase (hexanoyl-CoA) (r) (EC 2.3.1.9), encoded by SCO1324 or SCO6027 or SCO6701 or SCO6967.
- 3-Oxooctanoyl-CoA + H+ + NADH <-> (S)-3-Hydroxyoctanoyl-CoA + NAD+ in the cytoplasm. 3-hydroxyacyl-CoA dehydrogenase (3-oxooctanoyl-CoA) (EC 1.1.1.211, 1.1.1.35), encoded by SCO6732.
- (S)-3-Hydroxyoctanoyl-CoA <-> H2O + trans-Oct-2-enoyl-CoA in the cytoplasm. 3-hydroxyacyl-CoA dehydratase (3-hydroxyoctanoyl-CoA) (EC 4.2.1.17, 4.2.1.74), encoded by SCO6732 or SCO4384.
- Octanoyl-CoA (n-C8:0CoA) + FAD <-> FADH2 + trans-Oct-2-enoyl-CoA in the cytoplasm. acyl-CoA dehydrogenase (octanoyl-CoA) (EC 1.3.3.6, 1.3.8.7, 1.3.8.8), encoded by SCO1690 or SCO2774 or SCO6787.
- Acetyl-CoA + Octanoyl-CoA (n-C8:0CoA) <-> 3-Oxodecanoyl-CoA + CoA in the cytoplasm. acetyl-CoA C-acyltransferase (octanoyl-CoA) (r) (EC 2.3.1.16, 2.3.1.9), encoded by SCO1324 or SCO6027 or SCO6701 or SCO6967.
- 3-Oxodecanoyl-CoA + H+ + NADH <-> (S)-3-Hydroxydecanoyl-CoA + NAD+ in the cytoplasm. 3-hydroxyacyl-CoA dehydrogenase (3-oxodecanoyl-CoA) (EC 1.1.1.211, 1.1.1.35), encoded by SCO6732.
- (S)-3-Hydroxydecanoyl-CoA <-> H2O + trans-Dec-2-enoyl-CoA in the cytoplasm. 3-hydroxyacyl-CoA dehydratase (3-hydroxydecanoyl-CoA) (EC 4.2.1.17, 4.2.1.74), encoded by SCO6732 or SCO4384.
- Decanoyl-CoA (n-C10:0CoA) + FAD <-> trans-Dec-2-enoyl-CoA + FADH2 in the cytoplasm. acyl-CoA dehydrogenase (decanoyl-CoA) (EC 1.3.99.3), encoded by SCO1690 or SCO2774 or SCO6787.
- Acetyl-CoA + Decanoyl-CoA (n-C10:0CoA) <-> 3-Oxododecanoyl-CoA + CoA in the cytoplasm. acetyl-CoA C-acyltransferase (decanoyl-CoA) (r) (EC 2.3.1.9), encoded by SCO1324 or SCO6027 or SCO6701 or SCO6967.
- 3-Oxododecanoyl-CoA + H+ + NADH <-> NAD+ + (S)-3-Hydroxydodecanoyl-CoA in the cytoplasm. 3-hydroxyacyl-CoA dehydrogenase (3-oxododecanoyl-CoA) (EC 1.1.1.211, 1.1.1.35), encoded by SCO6732.
- (S)-3-Hydroxydodecanoyl-CoA <-> H2O + trans-Dodec-2-enoyl-CoA in the cytoplasm. 3-hydroxyacyl-CoA dehydratase (3-hydroxydodecanoyl-CoA) (EC 4.2.1.17, 4.2.1.74), encoded by SCO6732 or SCO4384.
- Dodecanoyl-CoA (n-C12:0CoA) + FAD <-> trans-Dodec-2-enoyl-CoA + FADH2 in the cytoplasm. acyl-CoA dehydrogenase (dodecanoyl-CoA) (EC 1.3.3.6, 1.3.8.7, 1.3.8.8), encoded by SCO1690 or SCO2774 or SCO6787.
- Acetyl-CoA + Dodecanoyl-CoA (n-C12:0CoA) <-> 3-Oxotetradecanoyl-CoA + CoA in the cytoplasm. acetyl-CoA C-acyltransferase (dodecanoyl-CoA) (r) (EC 2.3.1.16, 2.3.1.9), encoded by SCO1324 or SCO6027 or SCO6701 or SCO6967.
- H+ + 3-Oxotetradecanoyl-CoA + NADH <-> NAD+ + (S)-3-Hydroxytetradecanoyl-CoA in the cytoplasm. 3-hydroxyacyl-CoA dehydrogenase (3-oxotetradecanoyl-CoA) (EC 1.1.1.211, 1.1.1.35), encoded by SCO6732.
- (S)-3-Hydroxytetradecanoyl-CoA <-> H2O + trans-Tetradec-2-enoyl-CoA in the cytoplasm. 3-hydroxyacyl-CoA dehydratase (3-hydroxytetradecanoyl-CoA) (EC 4.2.1.17, 4.2.1.74), encoded by SCO6732 or SCO4384.
- Tetradecanoyl-CoA (n-C14:0CoA) + FAD <-> FADH2 + trans-Tetradec-2-enoyl-CoA in the cytoplasm. acyl-CoA dehydrogenase (tetradecanoyl-CoA) (EC 1.3.3.6, 1.3.8.7, 1.3.8.8), encoded by SCO1690 or SCO2774 or SCO6787.
- Tetradecenoyl-CoA (n-C14:1CoA) <-> trans-Tetradec-2-enoyl-CoA in the cytoplasm. 3-cis-2-trans-enoyl-CoA isomerase (EC 5.3.3.8), encoded by SCO6732.
- Tetradecanoyl-CoA (n-C14:0CoA) + Acetyl-CoA <-> 3-Oxohexadecanoyl-CoA + CoA in the cytoplasm. acetyl-CoA C-acyltransferase (tetradecanoyl-CoA) (r) (EC 2.3.1.155, 2.3.1.16, 2.3.1.9), encoded by SCO1324 or SCO6027 or SCO6701 or SCO6967.
- H+ + NADH + 3-Oxohexadecanoyl-CoA <-> NAD+ + (S)-3-Hydroxyhexadecanoyl-CoA in the cytoplasm. 3-hydroxyacyl-CoA dehydrogenase (3-oxohexadecanoyl-CoA) (EC 1.1.1.211, 1.1.1.35), encoded by SCO6732.
- (S)-3-Hydroxyhexadecanoyl-CoA <-> H2O + trans-Hexadec-2-enoyl-CoA in the cytoplasm. 3-hydroxyacyl-CoA dehydratase (3-hydroxyhexadecanoyl-CoA) (EC 4.2.1.17, 4.2.1.74), encoded by SCO6732 or SCO4384.
- Palmitoyl-CoA (n-C16:0CoA) + FAD <-> FADH2 + trans-Hexadec-2-enoyl-CoA in the cytoplasm. acyl-CoA dehydrogenase (hexadecanoyl-CoA) (EC 1.3.3.6, 1.3.8.7, 1.3.8.8), encoded by SCO1690 or SCO2774 or SCO6787.
- Hexadecenoyl-CoA (n-C16:1CoA) <-> trans-Hexadec-2-enoyl-CoA in the cytoplasm. 3-cis-2-trans-enoyl-CoA isomerase (EC 5.3.3.8), encoded by SCO6732.
- Acetyl-CoA + ATP + Bicarbonate -> Phosphate + ADP + Malonyl-CoA + H+ in the cytoplasm. acetyl-CoA carboxylase (EC 6.4.1.2), encoded by (SCO2445 or (SCO5535 and SCO5536)) and (SCO2777 or SCO4921 or SCO6271).
- Malonyl-CoA + acyl carrier protein <-> CoA + Malonyl-[acyl-carrier protein] in the cytoplasm. Malonyl-CoA-ACP transacylase (EC 2.3.1.-, 2.3.1.0, 2.3.1.39), encoded by SCO2387 and (SCO2389 or SCO0549 or SCO1267 or SCO1272).
- H+ + Malonyl-[acyl-carrier protein] + Acetyl-ACP -> CO2 + Acetoacetyl-ACP + acyl carrier protein in the cytoplasm. beta-ketoacyl-ACP synthase (EC 2.3.1.-, 2.3.1.179, 2.3.1.180), encoded by SCO0548 or SCO2390 or SCO1266 or SCO3248.
- Acetyl-CoA + acyl carrier protein <-> Acetyl-ACP + CoA in the cytoplasm. Acetyl-CoA ACP transacylase (EC 2.3.1.-, 2.3.1.179, 2.3.1.180), encoded by (SCO1271 or SCO2388 or SCO6564) and (SCO2389 or SCO0549 or SCO1267 or SCO1272).
- Malonyl-[acyl-carrier protein] + Acetyl-CoA + H+ -> CO2 + CoA + Acetoacetyl-ACP in the cytoplasm. beta-ketoacyl-ACP synthase (2) (EC 2.3.1.180), encoded by (SCO1271 or SCO2388 or SCO6564 or SCO3246 or SCO6826 or SCP1233B) and (SCO2389 or SCO0549 or SCO1267 or SCO1272).
- Malonyl-[acyl-carrier protein] + H+ -> Acetyl-ACP + CO2 in the cytoplasm. Malonyl-ACP decarboxylase (EC 2.3.1, 4.1.1.87), encoded by SCO0548.
- Stearoyl-CoA (n-C18:0CoA) + FAD <-> FADH2 + trans-Octadec-2-enoyl-CoA in the cytoplasm. acyl-CoA dehydrogenase (octadecanoyl-CoA), encoded by SCO1690 or SCO2774 or SCO6787.
- Octadecenoyl-CoA (n-C18:1CoA) <-> trans-Octadec-2-enoyl-CoA in the cytoplasm. 3-cis-2-trans-enoyl-CoA isomerase (EC 5.3.3.8), encoded by SCO6732.
- (S)-3-Hydroxyoctadecanoyl-CoA <-> H2O + trans-Octadec-2-enoyl-CoA in the cytoplasm. 3-hydroxyacyl-CoA dehydratase (3-hydroxyoctadecanoyl-CoA) (EC 4.2.1.134, 4.2.1.17), encoded by SCO6732 or SCO4384.
- 3-Oxooctadecanoyl-CoA + H+ + NADH <-> (S)-3-Hydroxyoctadecanoyl-CoA + NAD+ in the cytoplasm. 3-hydroxyacyl-CoA dehydrogenase (3-oxooctadecanoyl-CoA) (EC 1.1.1.35), encoded by SCO6732.

Subsystem: Membrane Lipid Metabolism